# Biosynthesis of nucleotide sugars - Mycobacterium shottsii
KEGG pathway msho01250
Organism: Mycobacterium shottsii (Prokaryotes > Bacteria > Actinomycetota > Mycobacterium)
Genes are placed on KEGG's reference pathway by orthology. The organism may not use every step.
Class: Pathway map

UDP-MurNAc biosynthesis, Fru-6P => UDP-MurNAc (module M00995, complete in this genome):
(1) D-Fructose 6-phosphate => D-Glucosamine 6-phosphate. L-Glutamine + D-Fructose 6-phosphate <=> L-Glutamate + D-Glucosamine 6-phosphate (R00768, EC 2.6.1.16). Catalysed by glutamine---fructose-6-phosphate transaminase (isomerizing): glmS (MSHO_29420).
(2) D-Glucosamine 6-phosphate => alpha-D-Glucosamine 1-phosphate. alpha-D-Glucosamine 1-phosphate <=> D-Glucosamine 6-phosphate (R02060, EC 5.4.2.10). Catalysed by phosphoglucosamine mutase: glmM (MSHO_29360).
(3) alpha-D-Glucosamine 1-phosphate => N-Acetyl-alpha-D-glucosamine 1-phosphate. Acetyl-CoA + alpha-D-Glucosamine 1-phosphate <=> CoA + N-Acetyl-alpha-D-glucosamine 1-phosphate (R05332, EC 2.3.1.157). Catalysed by bifunctional UDP-N-acetylglucosamine pyrophosphorylase / glucosamine-1-phosphate N-acetyltransferase: glmU (MSHO_02590).
(4) N-Acetyl-alpha-D-glucosamine 1-phosphate => UDP-N-acetyl-alpha-D-glucosamine. UTP + N-Acetyl-alpha-D-glucosamine 1-phosphate <=> Diphosphate + UDP-N-acetyl-alpha-D-glucosamine (R00416, EC 2.7.7.23). Catalysed by bifunctional UDP-N-acetylglucosamine pyrophosphorylase / glucosamine-1-phosphate N-acetyltransferase: glmU.
(5) UDP-N-acetyl-alpha-D-glucosamine => UDP-N-acetyl-3-(1-carboxyvinyl)-D-glucosamine. Phosphoenolpyruvate + UDP-N-acetyl-alpha-D-glucosamine <=> UDP-N-acetyl-3-(1-carboxyvinyl)-D-glucosamine + Orthophosphate (R00660, EC 2.5.1.7). Catalysed by UDP-N-acetylglucosamine 1-carboxyvinyltransferase: murA (MSHO_00700).
(6) UDP-N-acetyl-3-(1-carboxyvinyl)-D-glucosamine => UDP-N-acetylmuramate. UDP-N-acetylmuramate + NAD+ <=> UDP-N-acetyl-3-(1-carboxyvinyl)-D-glucosamine + NADH + H+ (R03191, EC 1.3.1.98). Catalysed by UDP-N-acetylmuramate dehydrogenase: murB (MSHO_25540). Alternatively: UDP-N-acetylmuramate + NADP+ <=> UDP-N-acetyl-3-(1-carboxyvinyl)-D-glucosamine + NADPH + H+ (R03192, EC 1.3.1.98). Catalysed by UDP-N-acetylmuramate dehydrogenase: murB.

UDP-Glc biosynthesis, Glc => UDP-Glc (module M00549, complete in this genome):
(1) alpha-D-Glucose => alpha-D-Glucose 6-phosphate. ATP + alpha-D-Glucose <=> ADP + alpha-D-Glucose 6-phosphate (R01786, EC 2.7.1.2). Catalysed by glucokinase: MSHO_27670. Alternatively: Polyphosphate + alpha-D-Glucose <=> Polyphosphate + alpha-D-Glucose 6-phosphate (R02189, EC 2.7.1.63). Catalysed by polyphosphate glucokinase: ppgK (MSHO_51740).
(2) alpha-D-Glucose 6-phosphate => D-Glucose 1-phosphate. D-Glucose 1-phosphate <=> alpha-D-Glucose 6-phosphate (R00959, EC 5.4.2.2). Catalysed by phosphoglucomutase: pgmA (MSHO_56270).
(3) D-Glucose 1-phosphate => UDP-glucose. UTP + D-Glucose 1-phosphate <=> Diphosphate + UDP-glucose (R00289, EC 2.7.7.9). Catalysed by UTP--glucose-1-phosphate uridylyltransferase: galU (MSHO_03270).

dTDP-L-Rha biosynthesis, Glc-1P => dTDP-L-Rha (module M00793, complete in this genome):
(1) D-Glucose 1-phosphate => dTDP-glucose. dTTP + D-Glucose 1-phosphate <=> Diphosphate + dTDP-glucose (R02328, EC 2.7.7.24). Catalysed by glucose-1-phosphate thymidylyltransferase: rmlA (MSHO_23330).
(2) dTDP-glucose => dTDP-4-oxo-6-deoxy-D-glucose. dTDP-glucose <=> dTDP-4-oxo-6-deoxy-D-glucose + H2O (R06513, EC 4.2.1.46). Catalysed by dTDP-glucose 4,6-dehydratase: MSHO_08740, rmlB1 (MSHO_28810).
(3) dTDP-4-oxo-6-deoxy-D-glucose <=> dTDP-4-dehydro-beta-L-rhamnose (R06514, EC 5.1.3.13). Catalysed by dTDP-4-dehydrorhamnose 3,5-epimerase: rmlC (MSHO_28800).
(4) dTDP-4-dehydro-beta-L-rhamnose => dTDP-L-rhamnose. dTDP-L-rhamnose + NADP+ <=> dTDP-4-dehydro-beta-L-rhamnose + NADPH + H+ (R02777, EC 1.1.1.133). Catalysed by dTDP-4-dehydrorhamnose reductase: rmlD (MSHO_60350).

GDP-Man biosynthesis, Fru-6P => GDP-Man (module M01000, complete in this genome):
(1) D-Fructose 6-phosphate <=> D-Mannose 6-phosphate. D-Mannose 6-phosphate <=> D-Fructose 6-phosphate (R00772, EC 5.3.1.8). Catalysed by mannose-6-phosphate isomerase: manA (MSHO_60230).
(2) D-Mannose 6-phosphate <=> D-Mannose 1-phosphate (R01818, EC 5.4.2.8). Catalysed by phosphomannomutase: manB (MSHO_60250), pmmB (MSHO_61080).
(3) D-Mannose 1-phosphate => GDP-mannose. GTP + D-Mannose 1-phosphate <=> Diphosphate + GDP-mannose (R00885, EC 2.7.7.13). Catalysed by mannose-1-phosphate guanylyltransferase: rmlA2 (MSHO_60330).

UDP-Gal biosynthesis, Gal => UDP-Gal (module M00554, complete in this genome):
(1) alpha-D-Galactose => alpha-D-Galactose 1-phosphate. ATP + alpha-D-Galactose <=> ADP + alpha-D-Galactose 1-phosphate (R01092, EC 2.7.1.6). Catalysed by galactokinase: galK (MSHO_27100).
(2) alpha-D-Galactose 1-phosphate => UDP-alpha-D-galactose. UDP-glucose + alpha-D-Galactose 1-phosphate <=> D-Glucose 1-phosphate + UDP-alpha-D-galactose (R00955, EC 2.7.7.12). Catalysed by UDPglucose--hexose-1-phosphate uridylyltransferase: galT (MSHO_27090).

UDP-GlcA/GalA biosynthesis, UDP-Glc => UDP-GlcA => UDP-GalA (module M00999, complete in this genome):
(1) UDP-glucose => UDP-glucuronate. UDP-glucose + H2O + 2 NAD+ <=> UDP-glucuronate + 2 NADH + 2 H+ (R00286, EC 1.1.1.22). Catalysed by UDPglucose 6-dehydrogenase: udgA (MSHO_23300).
(2) UDP-glucuronate <=> UDP-D-galacturonate (R01385, EC 5.1.3.6). Catalysed by UDP-glucuronate 4-epimerase: MSHO_43270.

UDP-Galf biosynthesis, UDP-Glc => UDP-Galf (module M01004, complete in this genome):
(1) UDP-glucose <=> UDP-alpha-D-galactose (R00291, EC 5.1.3.2). Catalysed by UDP-glucose 4-epimerase: galE1 (MSHO_06360), MSHO_25770, MSHO_54180.
(2) UDP-alpha-D-galactose <=> UDP-alpha-D-galactofuranose (R00505, EC 5.4.99.9). Catalysed by UDP-galactopyranose mutase: glf (MSHO_08380).

Further reactions:
  Sedoheptulose 7-phosphate <=> D-glycero-beta-D-manno-Heptose 7-phosphate (R05645, EC 5.3.1.28). Catalysed by D-sedoheptulose 7-phosphate isomerase: gmhA (MSHO_53540).
  Sedoheptulose 7-phosphate <=> D-glycero-alpha-D-manno-Heptose 7-phosphate (R09769, EC 5.3.1.28). Catalysed by D-sedoheptulose 7-phosphate isomerase: gmhA.
  D-Glucose 1-phosphate => ADP-glucose. ATP + D-Glucose 1-phosphate <=> Diphosphate + ADP-glucose (R00948, EC 2.7.7.27). Catalysed by glucose-1-phosphate adenylyltransferase: glgC (MSHO_15490).
  dTDP-6-deoxy-beta-L-talose <=> dTDP-L-rhamnose (R10279, EC 5.1.3.25). Catalysed by dTDP-L-rhamnose 4-epimerase: galE3 (MSHO_26410).
  alpha-D-Glucose 6-phosphate <=> D-Fructose 6-phosphate (R13199, EC 5.3.1.9). Catalysed by glucose-6-phosphate isomerase: pgi (MSHO_20430).
  UDP-L-arabinose <=> UDP-L-arabinofuranose (R09009, EC 5.4.99.9). Catalysed by UDP-galactopyranose mutase: glf.
  D-Fructose => D-Fructose 6-phosphate. ATP + D-Fructose <=> ADP + D-Fructose 6-phosphate (R00760, EC 2.7.1.4). Catalysed by fructokinase: MSHO_20090.

Modules complete in this genome:
  UDP-Glc biosynthesis, Glc => UDP-Glc (M00549)
  UDP-Gal biosynthesis, Gal => UDP-Gal (M00554)
  dTDP-L-Rha biosynthesis, Glc-1P => dTDP-L-Rha (M00793)
  UDP-GlcNAc biosynthesis, prokaryotes, Fru-6P => UDP-GlcNAc (M00909)
  UDP-MurNAc biosynthesis, Fru-6P => UDP-MurNAc (M00995)
  UDP-GlcA/GalA biosynthesis, UDP-Glc => UDP-GlcA => UDP-GalA (M00999)
  UDP-Galf biosynthesis, UDP-Glc => UDP-Galf (M01004)
  GDP-Man biosynthesis, Fru-6P => GDP-Man (M01000)
